Pseudomonas_aeruginosa_T6313_SEED_model (liaochen1988/Source_code_for_Pseudomonas_Metabolomics_Paper): Valine, leucine and isoleucine biosynthesis
Organism: Pseudomonas aeruginosa
8 reactions and 7 genes.
The model file names no subsystems; reactions are grouped by the subsystem or pathway that their identifiers have in BiGG, VMH, KEGG or MetaCyc, so a group may be only a fragment of its pathway.

reaction | equation | compartment | EC | gene rule | PMID
L-Valine:pyruvate aminotransferase | Pyruvate + L-Valine <-> L-Alanine + 3-Methyl-2-oxobutanoate | cytosol_0 | 2.6.1.66 | fig|287.6629.peg.5671 | -
acetyl CoA 3 methyl 2 oxobutanoate C acetyltransferase thioester hydrolysing carboxymethyl forming | H2O + Acetyl-CoA + 3-Methyl-2-oxobutanoate -> CoA + H+ + 2-Isopropylmalate | cytosol_0 | 2.3.3.13, 4.1.3.12 | fig|287.6629.peg.1296 | -
2-Isopropylmalate hydro-lyase | 2-Isopropylmalate <-> H2O + 2-Isopropylmaleate | cytosol_0 | 4.2.1.33 | fig|287.6629.peg.2020 or (fig|287.6629.peg.2019 or fig|287.6629.peg.2611) or ((fig|287.6629.peg.2611 or fig|287.6629.peg.2019) and fig|287.6629.peg.2020) | -
3-Isopropylmalate hydro-lyase | 3-Isopropylmalate <-> H2O + 2-Isopropylmaleate | cytosol_0 | 4.2.1.33 | fig|287.6629.peg.2020 or (fig|287.6629.peg.2611 or fig|287.6629.peg.2019) or (fig|287.6629.peg.2020 and (fig|287.6629.peg.2019 or fig|287.6629.peg.2611)) | -
3-Isopropylmalate:NAD+ oxidoreductase | NAD + 3-Isopropylmalate <-> NADH + H+ + 2-isopropyl-3-oxosuccinate | cytosol_0 | 1.1.1.85 | fig|287.6629.peg.2022 or fig|287.6629.peg.2022 | -
2-Oxo-4-methyl-3-carboxypentanoate decarboxylation | H+ + 2-isopropyl-3-oxosuccinate -> CO2 + 4MOP | cytosol_0 | - | fig|287.6629.peg.2022 | -
2 3 Dihydroxy 3 methylpentanoate hydro lyase | 2,3-Dihydroxy-3-methylvalerate -> H2O + 3MOP | cytosol_0 | 4.2.1.9 | fig|287.6629.peg.432 | -
2R 3S 3 methylmalate NAD oxidoreductase | NADH + CO2 + 2-Oxobutyrate <-> NAD + D-erythro-3-Methylmalate | cytosol_0 | 1.1.1.85 | fig|287.6629.peg.2022 | -